Pathway: Biosynthesis of cofactors - Tolumonas auensis (part 1 of 2)
KEGG pathway tau01240
Organism: Tolumonas auensis (Prokaryotes > Bacteria > other Gammaproteobacteria > Tolumonas)
Projected from a reference pathway through KEGG orthologs, so not all of it need apply to this organism.
Class: Pathway map

## Heme biosynthesis, plants and bacteria, glutamate => heme (module M00121, complete in this genome)
(1) L-Glutamate => L-Glutamyl-tRNA(Glu). tRNA(Glu) + L-Glutamate + ATP <=> L-Glutamyl-tRNA(Glu) + Diphosphate + AMP (R05578, EC 6.1.1.17). Catalysed by glutamyl-tRNA synthetase: Tola_2357.
(2) L-Glutamyl-tRNA(Glu) => (S)-4-Amino-5-oxopentanoate. L-Glutamyl-tRNA(Glu) + NADPH + H+ <=> (S)-4-Amino-5-oxopentanoate + tRNA(Glu) + NADP+ (R04109, EC 1.2.1.70). Catalysed by glutamyl-tRNA reductase: Tola_0821.
(3) (S)-4-Amino-5-oxopentanoate => 5-Aminolevulinate. 5-Aminolevulinate <=> (S)-4-Amino-5-oxopentanoate (R02272, EC 5.4.3.8). Catalysed by glutamate-1-semialdehyde 2,1-aminomutase: Tola_0579.
(4) 5-Aminolevulinate => Porphobilinogen. 2 5-Aminolevulinate <=> Porphobilinogen + 2 H2O (R00036, EC 4.2.1.24). Catalysed by porphobilinogen synthase: Tola_0330.
(5) Porphobilinogen => Hydroxymethylbilane. 4 Porphobilinogen + H2O <=> Hydroxymethylbilane + 4 Ammonia (R00084, EC 2.5.1.61). Catalysed by hydroxymethylbilane synthase: Tola_3127.
(6) Hydroxymethylbilane => Uroporphyrinogen III. Hydroxymethylbilane <=> Uroporphyrinogen III + H2O (R03165, EC 4.2.1.75). Catalysed by uroporphyrinogen-III synthase: Tola_3128.
(7) Uroporphyrinogen III => Coproporphyrinogen III. Uroporphyrinogen III <=> Coproporphyrinogen III + 4 CO2 (R03197, EC 4.1.1.37). Catalysed by uroporphyrinogen decarboxylase: Tola_2593.
(8) Coproporphyrinogen III => Protoporphyrinogen IX. Coproporphyrinogen III + 2 S-Adenosyl-L-methionine <=> Protoporphyrinogen IX + 2 CO2 + 2 L-Methionine + 2 5'-Deoxyadenosine (R06895, EC 1.3.98.3). Catalysed by oxygen-independent coproporphyrinogen III oxidase: Tola_0441.
(9) Protoporphyrinogen IX => Protoporphyrin. Protoporphyrinogen IX + 3 Quinone <=> Protoporphyrin + 3 Hydroquinone (R09489, EC 1.3.5.3). Catalysed by menaquinone-dependent protoporphyrinogen oxidase: Tola_0022.
(10) Protoporphyrin => Heme. Protoporphyrin + Fe2+ <=> Heme + 2 H+ (R00310, EC 4.98.1.1). Catalysed by protoporphyrin/coproporphyrin ferrochelatase: Tola_2212.

## Cobalamin biosynthesis, cobyrinate a,c-diamide => cobalamin (module M00122, complete in this genome)
(1) Cob(II)yrinate a,c diamide => Adenosyl cobyrinate a,c diamide. 2 ATP + 2 Cob(II)yrinate a,c diamide + [Reduced NADPH---hemoprotein reductase] <=> 2 Triphosphate + 2 Adenosyl cobyrinate a,c diamide + [Oxidized NADPH---hemoprotein reductase] (R12184, EC 2.5.1.17). Catalysed by cob(I)alamin adenosyltransferase: Tola_2007.
(2) Adenosyl cobyrinate a,c diamide => Adenosyl cobyrinate hexaamide. Adenosyl cobyrinate a,c diamide + 4 L-Glutamine + 4 ATP + 4 H2O <=> Adenosyl cobyrinate hexaamide + 4 L-Glutamate + 4 Orthophosphate + 4 ADP (R05225, EC 6.3.5.10). Catalysed by adenosylcobyric acid synthase: Tola_3117.
(3) Adenosyl cobyrinate hexaamide => Adenosyl cobinamide. ATP + Adenosyl cobyrinate hexaamide + (R)-1-Aminopropan-2-ol <=> ADP + Orthophosphate + Adenosyl cobinamide (R07302, EC 6.3.1.10). Catalysed by adenosylcobinamide-phosphate synthase: Tola_1680.
(4) Adenosyl cobinamide => Adenosyl cobinamide phosphate. Adenosyl cobinamide + ATP <=> Adenosyl cobinamide phosphate + ADP (R05221, EC 2.7.1.156). Catalysed by adenosylcobinamide kinase / adenosylcobinamide-phosphate guanylyltransferase: Tola_1664. Alternatively: Adenosyl cobinamide + GTP <=> Adenosyl cobinamide phosphate + GDP (R06558, EC 2.7.1.156). Catalysed by adenosylcobinamide kinase / adenosylcobinamide-phosphate guanylyltransferase: Tola_1664.
Alternative to steps 3-4: Adenosyl cobyrinate hexaamide => Adenosyl cobinamide phosphate. Adenosyl cobyrinate hexaamide + D-1-Aminopropan-2-ol O-phosphate + ATP <=> Adenosyl cobinamide phosphate + ADP + Orthophosphate (R06529, EC 6.3.1.10). Catalysed by adenosylcobinamide-phosphate synthase: Tola_1680.
(5) Adenosyl cobinamide phosphate => Adenosine-GDP-cobinamide. Adenosyl cobinamide phosphate + GTP <=> Adenosine-GDP-cobinamide + Diphosphate (R05222, EC 2.7.7.62). Catalysed by adenosylcobinamide kinase / adenosylcobinamide-phosphate guanylyltransferase: Tola_1664.
(6) New starting compound: Dimethylbenzimidazole => N1-(5-Phospho-alpha-D-ribosyl)-5,6-dimethylbenzimidazole. Nicotinate D-ribonucleotide + Dimethylbenzimidazole <=> Nicotinate + N1-(5-Phospho-alpha-D-ribosyl)-5,6-dimethylbenzimidazole + H+ (R04148, EC 2.4.2.21). Catalysed by nicotinate-nucleotide--dimethylbenzimidazole phosphoribosyltransferase: Tola_1662.
(7) N1-(5-Phospho-alpha-D-ribosyl)-5,6-dimethylbenzimidazole => alpha-Ribazole. N1-(5-Phospho-alpha-D-ribosyl)-5,6-dimethylbenzimidazole + H2O <=> alpha-Ribazole + Orthophosphate (R04594, EC 3.1.3.73). Catalysed by alpha-ribazole phosphatase: Tola_2006.
(8) Adenosine-GDP-cobinamide + alpha-Ribazole => Cobamide coenzyme. Cobamide coenzyme + GMP <=> Adenosine-GDP-cobinamide + alpha-Ribazole (R05223, EC 2.7.8.26). Catalysed by adenosylcobinamide-GDP ribazoletransferase: Tola_1663.

## Menaquinone biosynthesis, chorismate (+ polyprenyl-PP) => menaquinol (module M00116, complete in this genome)
(1) Chorismate <=> Isochorismate (R01717, EC 5.4.4.2). Catalysed by menaquinone-specific isochorismate synthase: Tola_0434.
(2) Isochorismate => 2-Succinyl-5-enolpyruvyl-6-hydroxy-3-cyclohexene-1-carboxylate. Isochorismate + 2-Oxoglutarate <=> 2-Succinyl-5-enolpyruvyl-6-hydroxy-3-cyclohexene-1-carboxylate + CO2 (R08165, EC 2.2.1.9). Catalysed by 2-succinyl-5-enolpyruvyl-6-hydroxy-3-cyclohexene-1-carboxylate synthase: Tola_0433.
(3) 2-Succinyl-5-enolpyruvyl-6-hydroxy-3-cyclohexene-1-carboxylate => (1R,6R)-6-Hydroxy-2-succinylcyclohexa-2,4-diene-1-carboxylate. 2-Succinyl-5-enolpyruvyl-6-hydroxy-3-cyclohexene-1-carboxylate <=> (1R,6R)-6-Hydroxy-2-succinylcyclohexa-2,4-diene-1-carboxylate + Pyruvate (R08166, EC 4.2.99.20). Catalysed by 2-succinyl-6-hydroxy-2,4-cyclohexadiene-1-carboxylate synthase: Tola_0432.
(4) (1R,6R)-6-Hydroxy-2-succinylcyclohexa-2,4-diene-1-carboxylate => 2-Succinylbenzoate. 2-Succinylbenzoate + H2O <=> (1R,6R)-6-Hydroxy-2-succinylcyclohexa-2,4-diene-1-carboxylate (R04031, EC 4.2.1.113). Catalysed by o-succinylbenzoate synthase: Tola_0430.
(5) 2-Succinylbenzoate => 2-Succinylbenzoyl-CoA. ATP + 2-Succinylbenzoate + CoA <=> AMP + Diphosphate + 2-Succinylbenzoyl-CoA (R04030, EC 6.2.1.26). Catalysed by o-succinylbenzoate---CoA ligase: Tola_0429.
(6) 2-Succinylbenzoyl-CoA => 1,4-Dihydroxy-2-naphthoyl-CoA. 2-Succinylbenzoyl-CoA <=> 1,4-Dihydroxy-2-naphthoyl-CoA + H2O (R07263, EC 4.1.3.36). Catalysed by naphthoate synthase: Tola_0431.
(7) 1,4-Dihydroxy-2-naphthoyl-CoA => 1,4-Dihydroxy-2-naphthoate. 1,4-Dihydroxy-2-naphthoyl-CoA + H2O <=> 1,4-Dihydroxy-2-naphthoate + CoA (R07262, EC 3.1.2.28). Catalysed by 1,4-dihydroxy-2-naphthoyl-CoA hydrolase: Tola_0598.
(8) 1,4-Dihydroxy-2-naphthoate + all-trans-Polyprenyl diphosphate => Demethylmenaquinol. all-trans-Polyprenyl diphosphate + 1,4-Dihydroxy-2-naphthoate <=> Demethylmenaquinol + Diphosphate + CO2 (R10757, EC 2.5.1.74). Catalysed by 1,4-dihydroxy-2-naphthoate polyprenyltransferase: Tola_0435.
(9) Demethylmenaquinol => Menaquinol. Demethylmenaquinol + S-Adenosyl-L-methionine <=> Menaquinol + S-Adenosyl-L-homocysteine (R09736, EC 2.1.1.163). Catalysed by demethylmenaquinone methyltransferase / 2-methoxy-6-polyprenyl-1,4-benzoquinol methylase: Tola_0333.

## Ubiquinone biosynthesis, prokaryotes, chorismate (+ polyprenyl-PP) => ubiquinol (module M00117, complete in this genome)
(1) Chorismate <=> 4-Hydroxybenzoate. 4-Hydroxybenzoate + Pyruvate <=> Chorismate (R01302, EC 4.1.3.40). Catalysed by chorismate lyase: Tola_0144.
(2) 4-Hydroxybenzoate + all-trans-Polyprenyl diphosphate => 4-Hydroxy-3-polyprenylbenzoate. all-trans-Polyprenyl diphosphate + 4-Hydroxybenzoate <=> 4-Hydroxy-3-polyprenylbenzoate + Diphosphate (R05000, EC 2.5.1.39). Catalysed by 4-hydroxybenzoate polyprenyltransferase: Tola_0145.
(3) 4-Hydroxy-3-polyprenylbenzoate => 2-Polyprenylphenol. 2-Polyprenylphenol + CO2 <=> 4-Hydroxy-3-polyprenylbenzoate (R04985, EC 4.1.1.98). Catalysed by 4-hydroxy-3-polyprenylbenzoate decarboxylase: Tola_2975; flavin prenyltransferase: Tola_2539.
(4) 2-Polyprenylphenol => 2-Polyprenyl-6-hydroxyphenol. 2-Polyprenylphenol + NADPH + H+ + Oxygen <=> 2-Polyprenyl-6-hydroxyphenol + NADP+ + H2O (R08768, EC 1.14.13.240). Catalysed by 2-polyprenylphenol 6-hydroxylase: Tola_0930.
(5) 2-Polyprenyl-6-hydroxyphenol => 2-Polyprenyl-6-methoxyphenol. 2-Polyprenyl-6-hydroxyphenol + S-Adenosyl-L-methionine <=> 2-Polyprenyl-6-methoxyphenol + S-Adenosyl-L-homocysteine (R08769, EC 2.1.1.222). Catalysed by 2-polyprenyl-6-hydroxyphenyl methylase / 3-demethylubiquinone-9 3-methyltransferase: Tola_1431.
(6) 2-Polyprenyl-6-methoxyphenol => 2-Methoxy-6-all-trans-polyprenyl-1,4-benzoquinol. 2-Polyprenyl-6-methoxyphenol + Oxygen <=> 2-Methoxy-6-all-trans-polyprenyl-1,4-benzoquinol + H2O (R12658, EC 1.14.13.-). Catalysed by 2-octaprenyl-6-methoxyphenol hydroxylase: Tola_0929.
(7) 2-Methoxy-6-all-trans-polyprenyl-1,4-benzoquinol => 5-Methoxy-2-methyl-3-(all-trans-polyprenyl)benzene-1,4-diol. S-Adenosyl-L-methionine + 2-Methoxy-6-all-trans-polyprenyl-1,4-benzoquinol <=> S-Adenosyl-L-homocysteine + 5-Methoxy-2-methyl-3-(all-trans-polyprenyl)benzene-1,4-diol (R09737, EC 2.1.1.201). Catalysed by demethylmenaquinone methyltransferase / 2-methoxy-6-polyprenyl-1,4-benzoquinol methylase: Tola_0333.
(8) 5-Methoxy-2-methyl-3-(all-trans-polyprenyl)benzene-1,4-diol => 3-Demethylubiquinol. 5-Methoxy-2-methyl-3-(all-trans-polyprenyl)benzene-1,4-diol + Reduced acceptor + Oxygen <=> 3-Demethylubiquinol + Acceptor + H2O (R12067, EC 1.14.99.60). Catalysed by 3-demethoxyubiquinol 3-hydroxylase: Tola_0788.
(9) 3-Demethylubiquinol => Ubiquinol. S-Adenosyl-L-methionine + 3-Demethylubiquinol <=> S-Adenosyl-L-homocysteine + Ubiquinol (R12657, EC 2.1.1.64). Catalysed by 2-polyprenyl-6-hydroxyphenyl methylase / 3-demethylubiquinone-9 3-methyltransferase: Tola_1431.

## Riboflavin biosynthesis, plants and bacteria, GTP => riboflavin/FMN/FAD (module M00125, complete in this genome)
(1) GTP => 2,5-Diamino-6-(5-phospho-D-ribosylamino)pyrimidin-4(3H)-one. GTP + 4 H2O <=> Formate + 2,5-Diamino-6-(5-phospho-D-ribosylamino)pyrimidin-4(3H)-one + 2 Orthophosphate (R00425, EC 3.5.4.25). Catalysed by GTP cyclohydrolase II: Tola_1268; 3,4-dihydroxy 2-butanone 4-phosphate synthase / GTP cyclohydrolase II: Tola_1828, Tola_2523.
(2) 2,5-Diamino-6-(5-phospho-D-ribosylamino)pyrimidin-4(3H)-one => 5-Amino-6-(5'-phosphoribosylamino)uracil. 2,5-Diamino-6-(5-phospho-D-ribosylamino)pyrimidin-4(3H)-one + H2O <=> 5-Amino-6-(5'-phosphoribosylamino)uracil + Ammonia (R03459, EC 3.5.4.26). Catalysed by diaminohydroxyphosphoribosylaminopyrimidine deaminase / 5-amino-6-(5-phosphoribosylamino)uracil reductase: Tola_2525.
(3) 5-Amino-6-(5'-phosphoribosylamino)uracil => 5-Amino-6-(5'-phospho-D-ribitylamino)uracil. 5-Amino-6-(5'-phospho-D-ribitylamino)uracil + NADP+ <=> 5-Amino-6-(5'-phosphoribosylamino)uracil + NADPH + H+ (R03458, EC 1.1.1.193). Catalysed by diaminohydroxyphosphoribosylaminopyrimidine deaminase / 5-amino-6-(5-phosphoribosylamino)uracil reductase: Tola_2525.
(4) 5-Amino-6-(5'-phospho-D-ribitylamino)uracil => 5-Amino-6-(1-D-ribitylamino)uracil. 5-Amino-6-(5'-phospho-D-ribitylamino)uracil + H2O <=> 5-Amino-6-(1-D-ribitylamino)uracil + Orthophosphate (R07280, EC 3.1.3.104). Catalysed by FMN hydrolase / 5-amino-6-(5-phospho-D-ribitylamino)uracil phosphatase: Tola_0235.
(5) New starting compound: D-Ribulose 5-phosphate => L-3,4-Dihydroxybutan-2-one 4-phosphate. D-Ribulose 5-phosphate <=> L-3,4-Dihydroxybutan-2-one 4-phosphate + Formate (R07281, EC 4.1.99.12). Catalysed by 3,4-dihydroxy 2-butanone 4-phosphate synthase: Tola_1102; 3,4-dihydroxy 2-butanone 4-phosphate synthase / GTP cyclohydrolase II: Tola_1828, Tola_2523.
(6) 5-Amino-6-(1-D-ribitylamino)uracil + L-3,4-Dihydroxybutan-2-one 4-phosphate => 6,7-Dimethyl-8-(D-ribityl)lumazine. 5-Amino-6-(1-D-ribitylamino)uracil + L-3,4-Dihydroxybutan-2-one 4-phosphate <=> 6,7-Dimethyl-8-(D-ribityl)lumazine + 2 H2O + Orthophosphate (R04457, EC 2.5.1.78). Catalysed by 6,7-dimethyl-8-ribityllumazine synthase: Tola_2522.
(7) 6,7-Dimethyl-8-(D-ribityl)lumazine => Riboflavin. Reaction R00066. No gene is listed for this step.
(8) Riboflavin => FMN. ATP + Riboflavin <=> ADP + FMN (R00549, EC 2.7.1.26). Catalysed by riboflavin kinase / FMN adenylyltransferase: Tola_2955.
(9) FMN => FAD. ATP + FMN <=> Diphosphate + FAD (R00161, EC 2.7.7.2). Catalysed by riboflavin kinase / FMN adenylyltransferase: Tola_2955.

## Siroheme biosynthesis, glutamyl-tRNA => siroheme (module M00846, complete in this genome)
(1) L-Glutamyl-tRNA(Glu) => (S)-4-Amino-5-oxopentanoate. Reaction R04109 (Tola_0821), as in step 2 of module M00121.
(2) (S)-4-Amino-5-oxopentanoate => 5-Aminolevulinate. Reaction R02272 (Tola_0579), as in step 3 of module M00121.
(3) 5-Aminolevulinate => Porphobilinogen. Reaction R00036 (Tola_0330), as in step 4 of module M00121.
(4) Porphobilinogen => Hydroxymethylbilane. Reaction R00084 (Tola_3127), as in step 5 of module M00121.
(5) Hydroxymethylbilane => Uroporphyrinogen III. Reaction R03165 (Tola_3128), as in step 6 of module M00121.
(6) Uroporphyrinogen III => Precorrin 2. 2 S-Adenosyl-L-methionine + Uroporphyrinogen III <=> 2 S-Adenosyl-L-homocysteine + Precorrin 2 (R03194, EC 2.1.1.107). Catalysed by uroporphyrin-III C-methyltransferase / precorrin-2 dehydrogenase / sirohydrochlorin ferrochelatase: Tola_2546; uroporphyrin-III C-methyltransferase: Tola_3129.
(7) Precorrin 2 => Sirohydrochlorin. Precorrin 2 + NAD+ <=> Sirohydrochlorin + NADH + H+ (R03947, EC 1.3.1.76). Catalysed by uroporphyrin-III C-methyltransferase / precorrin-2 dehydrogenase / sirohydrochlorin ferrochelatase: Tola_2546.
(8) Sirohydrochlorin => Siroheme. Siroheme + 2 H+ <=> Fe2+ + Sirohydrochlorin (R02864, EC 4.99.1.4). Catalysed by uroporphyrin-III C-methyltransferase / precorrin-2 dehydrogenase / sirohydrochlorin ferrochelatase: Tola_2546.

## Ubiquinone biosynthesis, O2-independent, prokaryotes, chorismate (+ polyprenyl-PP) => ubiquinol (module M00989, complete in this genome)
(1) Chorismate <=> 4-Hydroxybenzoate. Reaction R01302 (Tola_0144), as in step 1 of module M00117.
(2) 4-Hydroxybenzoate + all-trans-Polyprenyl diphosphate => 4-Hydroxy-3-polyprenylbenzoate. Reaction R05000 (Tola_0145), as in step 2 of module M00117.
(3) 4-Hydroxy-3-polyprenylbenzoate => 2-Polyprenylphenol. Reaction R04985 (Tola_2975, Tola_2539), as in step 3 of module M00117.
(4) 2-Polyprenylphenol => 2-Polyprenyl-6-hydroxyphenol. 2-Polyprenylphenol + Prephenate + Acceptor <=> 2-Polyprenyl-6-hydroxyphenol + Phenylpyruvate + CO2 + Reduced acceptor (R13439, EC 1.97.1.15). Catalysed by 2-(all-trans-polyprenyl)phenol 6-hydroxylase (prephenate) UbiU: Tola_2023; 2-(all-trans-polyprenyl)phenol 6-hydroxylase (prephenate) UbiV: Tola_2024.
(5) 2-Polyprenyl-6-hydroxyphenol => 2-Polyprenyl-6-methoxyphenol. Reaction R08769 (Tola_1431), as in step 5 of module M00117.
(6) 2-Polyprenyl-6-methoxyphenol => 2-Methoxy-6-all-trans-polyprenyl-1,4-benzoquinol. 2-Polyprenyl-6-methoxyphenol + Prephenate + Acceptor <=> 2-Methoxy-6-all-trans-polyprenyl-1,4-benzoquinol + Phenylpyruvate + CO2 + Reduced acceptor (R13440, EC 1.97.1.15). Catalysed by 2-(all-trans-polyprenyl)phenol 6-hydroxylase (prephenate) UbiU: Tola_2023; 2-(all-trans-polyprenyl)phenol 6-hydroxylase (prephenate) UbiV: Tola_2024.
(7) 2-Methoxy-6-all-trans-polyprenyl-1,4-benzoquinol => 5-Methoxy-2-methyl-3-(all-trans-polyprenyl)benzene-1,4-diol. Reaction R09737 (Tola_0333), as in step 7 of module M00117.
(8) 5-Methoxy-2-methyl-3-(all-trans-polyprenyl)benzene-1,4-diol => 3-Demethylubiquinol. 5-Methoxy-2-methyl-3-(all-trans-polyprenyl)benzene-1,4-diol + Prephenate + Acceptor <=> 3-Demethylubiquinol + Phenylpyruvate + CO2 + Reduced acceptor (R13441, EC 1.97.1.15). Catalysed by 2-(all-trans-polyprenyl)phenol 6-hydroxylase (prephenate) UbiU: Tola_2023; 2-(all-trans-polyprenyl)phenol 6-hydroxylase (prephenate) UbiV: Tola_2024.
(9) 3-Demethylubiquinol => Ubiquinol. Reaction R12657 (Tola_1431), as in step 9 of module M00117.

## Tetrahydrofolate biosynthesis, GTP => THF (module M00126, complete in this genome)
(1) GTP => Formamidopyrimidine nucleoside triphosphate. GTP + H2O <=> Formamidopyrimidine nucleoside triphosphate (R00428, EC 3.5.4.16). Catalysed by GTP cyclohydrolase IA: Tola_1116.
(2) Formamidopyrimidine nucleoside triphosphate => 2,5-Diaminopyrimidine nucleoside triphosphate. Formamidopyrimidine nucleoside triphosphate + H2O <=> 2,5-Diaminopyrimidine nucleoside triphosphate + Formate (R05046, EC 3.5.4.16). Catalysed by GTP cyclohydrolase IA: Tola_1116.
(3) 2,5-Diaminopyrimidine nucleoside triphosphate <=> 2,5-Diamino-6-(5'-triphosphoryl-3',4'-trihydroxy-2'-oxopentyl)-amino-4-oxopyrimidine (R05048, EC 3.5.4.16). Catalysed by GTP cyclohydrolase IA: Tola_1116.
(4) 2,5-Diamino-6-(5'-triphosphoryl-3',4'-trihydroxy-2'-oxopentyl)-amino-4-oxopyrimidine => 7,8-Dihydroneopterin 3'-triphosphate. 7,8-Dihydroneopterin 3'-triphosphate + H2O <=> 2,5-Diamino-6-(5'-triphosphoryl-3',4'-trihydroxy-2'-oxopentyl)-amino-4-oxopyrimidine (R04639, EC 3.5.4.16). Catalysed by GTP cyclohydrolase IA: Tola_1116.
(5) 7,8-Dihydroneopterin 3'-triphosphate => Dihydroneopterin phosphate. Reaction R04638. No gene is listed for this step.
(6) Dihydroneopterin phosphate => 7,8-Dihydroneopterin. Reaction R04621. No gene is listed for this step.
Alternative to steps 5-6: 7,8-Dihydroneopterin 3'-triphosphate => 7,8-Dihydroneopterin. 7,8-Dihydroneopterin 3'-triphosphate + 3 H2O <=> 7,8-Dihydroneopterin + 3 Orthophosphate (R04620, EC 3.1.3.1). Catalysed by alkaline phosphatase: Tola_3056, Tola_3057.
(7) 7,8-Dihydroneopterin => 6-(Hydroxymethyl)-7,8-dihydropterin. 7,8-Dihydroneopterin <=> Glycolaldehyde + 6-(Hydroxymethyl)-7,8-dihydropterin (R03504, EC 4.1.2.25). Catalysed by 7,8-dihydroneopterin aldolase/epimerase/oxygenase: Tola_2666.
(8) 6-(Hydroxymethyl)-7,8-dihydropterin => 6-Hydroxymethyl-7,8-dihydropterin diphosphate. ATP + 6-(Hydroxymethyl)-7,8-dihydropterin <=> AMP + 6-Hydroxymethyl-7,8-dihydropterin diphosphate (R03503, EC 2.7.6.3). Catalysed by 2-amino-4-hydroxy-6-hydroxymethyldihydropteridine diphosphokinase: Tola_2301, Tola_2665.
(9) From the product of step 7: 6-(Hydroxymethyl)-7,8-dihydropterin => Dihydropteroate. 6-(Hydroxymethyl)-7,8-dihydropterin + 4-Aminobenzoate <=> Dihydropteroate + H2O (R03066, EC 2.5.1.15). Catalysed by dihydropteroate synthase: Tola_2251.
(10) From the product of step 8: 6-Hydroxymethyl-7,8-dihydropterin diphosphate => Dihydropteroate. 6-Hydroxymethyl-7,8-dihydropterin diphosphate + 4-Aminobenzoate <=> Diphosphate + Dihydropteroate (R03067, EC 2.5.1.15). Catalysed by dihydropteroate synthase: Tola_2251.
(11) Dihydropteroate => Dihydrofolate. ATP + Dihydropteroate + L-Glutamate <=> ADP + Orthophosphate + Dihydrofolate (R02237, EC 6.3.2.12, 6.3.2.17). Catalysed by dihydrofolate synthase / folylpolyglutamate synthase: Tola_1567.
(12) Dihydrofolate <=> Tetrahydrofolate. Tetrahydrofolate + NAD+ <=> Dihydrofolate + NADH + H+ (R00936, EC 1.5.1.3). Catalysed by dihydrofolate reductase: Tola_2373. Alternatively: Tetrahydrofolate + NADP+ <=> Dihydrofolate + NADPH + H+ (R00939, EC 1.5.1.3). Catalysed by dihydrofolate reductase: Tola_2373.

## Thiamine biosynthesis, prokaryotes, AIR (+ DXP/tyrosine) => TMP/TPP (module M00127, complete in this genome)
(1) Sulfur-carrier protein => Adenylyl-[sulfur-carrier protein]. Sulfur-carrier protein + ATP <=> Adenylyl-[sulfur-carrier protein] + Diphosphate (R07459, EC 2.7.7.73). Catalysed by sulfur carrier protein ThiS adenylyltransferase: Tola_1076.
(2) Adenylyl-[sulfur-carrier protein] => Thiocarboxy-[sulfur-carrier protein]. [Enzyme]-S-sulfanylcysteine + Adenylyl-[sulfur-carrier protein] + Reduced acceptor <=> AMP + Thiocarboxy-[sulfur-carrier protein] + [Enzyme]-cysteine + Acceptor (R07461, EC 2.8.1.4). Catalysed by tRNA uracil 4-sulfurtransferase: Tola_2502.
(3) New starting compound: L-Tyrosine => Iminoglycine. L-Tyrosine + S-Adenosyl-L-methionine + Reduced acceptor <=> Iminoglycine + 4-Cresol + 5'-Deoxyadenosine + L-Methionine + Acceptor (R10246, EC 4.1.99.19). Catalysed by 2-iminoacetate synthase: Tola_1079.
(4) 1-Deoxy-D-xylulose 5-phosphate + Iminoglycine + Thiocarboxy-[sulfur-carrier protein] => 2-[(2R,5Z)-2-Carboxy-4-methylthiazol-5(2H)-ylidene]ethyl phosphate. 1-Deoxy-D-xylulose 5-phosphate + Iminoglycine + Thiocarboxy-[sulfur-carrier protein] <=> 2-[(2R,5Z)-2-Carboxy-4-methylthiazol-5(2H)-ylidene]ethyl phosphate + Sulfur-carrier protein + 2 H2O (R10247, EC 2.8.1.10). Catalysed by thiazole synthase: Tola_1078.
(5) 2-[(2R,5Z)-2-Carboxy-4-methylthiazol-5(2H)-ylidene]ethyl phosphate => 2-(2-Carboxy-4-methylthiazol-5-yl)ethyl phosphate. Reaction R09977. No gene is listed for this step.
(6) New starting compound: Aminoimidazole ribotide => 4-Amino-2-methyl-5-(phosphooxymethyl)pyrimidine. Aminoimidazole ribotide + S-Adenosyl-L-methionine <=> 4-Amino-2-methyl-5-(phosphooxymethyl)pyrimidine + 5'-Deoxyadenosine + L-Methionine + Formate + CO (R03472, EC 4.1.99.17). Catalysed by phosphomethylpyrimidine synthase: Tola_1074.
(7) 4-Amino-2-methyl-5-(phosphooxymethyl)pyrimidine => 4-Amino-5-hydroxymethyl-2-methylpyrimidine diphosphate. ATP + 4-Amino-2-methyl-5-(phosphooxymethyl)pyrimidine <=> ADP + 4-Amino-5-hydroxymethyl-2-methylpyrimidine diphosphate (R04509, EC 2.7.4.7). Catalysed by hydroxymethylpyrimidine/phosphomethylpyrimidine kinase: Tola_0217.
(8) 4-Amino-5-hydroxymethyl-2-methylpyrimidine diphosphate + 2-(2-Carboxy-4-methylthiazol-5-yl)ethyl phosphate => Thiamin monophosphate. Reaction R10712. No gene is listed for this step.
(9) Thiamin monophosphate => Thiamin diphosphate. ATP + Thiamin monophosphate <=> ADP + Thiamin diphosphate (R00617, EC 2.7.4.16). Catalysed by thiamine-monophosphate kinase: Tola_2520.

## Pyridoxal phosphate biosynthesis, erythrose-4P => pyridoxal-P (module M00124, complete in this genome)
(1) D-Erythrose 4-phosphate <=> 4-Phospho-D-erythronate. D-Erythrose 4-phosphate + NAD+ + H2O <=> 4-Phospho-D-erythronate + NADH + H+ (R01825, EC 1.2.1.72). Catalysed by D-erythrose 4-phosphate dehydrogenase: Tola_2349.
(2) 4-Phospho-D-erythronate <=> 2-Oxo-3-hydroxy-4-phosphobutanoate. 4-Phospho-D-erythronate + NAD+ <=> 2-Oxo-3-hydroxy-4-phosphobutanoate + NADH + H+ (R04210, EC 1.1.1.290). Catalysed by erythronate-4-phosphate dehydrogenase: Tola_1572.
(3) 2-Oxo-3-hydroxy-4-phosphobutanoate <=> O-Phospho-4-hydroxy-L-threonine. O-Phospho-4-hydroxy-L-threonine + 2-Oxoglutarate <=> 2-Oxo-3-hydroxy-4-phosphobutanoate + L-Glutamate (R05085, EC 2.6.1.52). Catalysed by phosphoserine aminotransferase: Tola_1364.
(4) O-Phospho-4-hydroxy-L-threonine => 2-Amino-3-oxo-4-phosphonooxybutyrate. O-Phospho-4-hydroxy-L-threonine + NAD+ <=> 2-Amino-3-oxo-4-phosphonooxybutyrate + NADH + H+ (R05681, EC 1.1.1.262). Catalysed by 4-hydroxythreonine-4-phosphate dehydrogenase: Tola_2369.
(5) 2-Amino-3-oxo-4-phosphonooxybutyrate => 3-Amino-2-oxopropyl phosphate. 2-Amino-3-oxo-4-phosphonooxybutyrate <=> 3-Amino-2-oxopropyl phosphate + CO2 (R07406, EC 1.1.1.262). Catalysed by 4-hydroxythreonine-4-phosphate dehydrogenase: Tola_2369.
(6) 3-Amino-2-oxopropyl phosphate => Pyridoxine phosphate. 3-Amino-2-oxopropyl phosphate + 1-Deoxy-D-xylulose 5-phosphate <=> Pyridoxine phosphate + Orthophosphate + 2 H2O (R05838, EC 2.6.99.2). Catalysed by pyridoxine 5-phosphate synthase: Tola_0852.
(7) Pyridoxine phosphate => Pyridoxal phosphate. Pyridoxine phosphate + Oxygen <=> Hydrogen peroxide + Pyridoxal phosphate (R00278, EC 1.4.3.5). Catalysed by pyridoxamine 5'-phosphate oxidase: Tola_0601.

## De novo pyrimidine biosynthesis, glutamine (+ PRPP) => UMP (module M00051, complete in this genome)
(1) L-Glutamine => Carbamoyl phosphate. 2 ATP + L-Glutamine + HCO3- + H2O <=> 2 ADP + Orthophosphate + L-Glutamate + Carbamoyl phosphate (R00575, EC 6.3.5.5). Catalysed by carbamoyl-phosphate synthase large subunit: Tola_1027; carbamoyl-phosphate synthase small subunit: Tola_1026.
